Reactions with no subsystem in Komagataella phaffii GS115 (part 98 of 122)
Subsystem of modelPP_BGL (edkerk/pcSecYeastSpecies), a genome-scale metabolic model of Komagataella phaffii GS115. It holds 18080 reactions and 849 genes.

- 5806 H2O + 2903 ATP + 2903 GTP + 60 L-Tyrosyl-tRNA(Tyr) + 70 L-Alanyl-tRNA(Ala) + 57 L-Arginyl-tRNA(Arg) + 80 L-Asparaginyl-tRNA(Asn) + 10 L-Cysteinyl-tRNA(Cys) + 58 L-Glutaminyl-tRNA(Gln) + 61 Glycyl-tRNA(Gly) + 27 L-Histidyl-tRNA(His) + 120 L-Isoleucyl-tRNA(Ile) + 157 L-Leucyl-tRNA(Leu) + 91 L-Lysine-tRNA (Lys) + 19 L-Methionyl-tRNA (Met) + 75 L-Phenylalanyl-tRNA(Phe) + 59 L-Prolyl-tRNA(Pro) + 116 L-Seryl-tRNA(Ser) + 73 L-Threonyl-tRNA(Thr) + 20 L-Tryptophanyl-tRNA(Trp) + 91 L-Valyl-tRNA(Val) + 109 L-Aspartyl-tRNA(Asp) + 98 L-Glutamyl-tRNA(Glu) → 5806 H+ + 5806 Phosphate + 2903 ADP + 2903 GDP + 60 tRNA(Tyr) + 70 tRNA(Ala) + 57 tRNA(Arg) + 80 tRNA(Asn) + 10 tRNA(Cys) + 58 tRNA(Gln) + 61 tRNA(Gly) + 27 tRNA(His) + 120 tRNA(Ile) + 157 tRNA(Leu) + 91 tRNA(Lys) + 19 tRNA(Met) + 75 tRNA(Phe) + 59 tRNA(Pro) + 116 tRNA(Ser) + 73 tRNA(Thr) + 20 tRNA(Trp) + 91 tRNA(Val) + 109 tRNA(Asp) + 98 tRNA (Glu) + PAS_chr3_0929_peptide in the cytoplasm. r_PAS_chr3_0929_peptide_translation, no gene assigned.
- 1466 H2O + 733 ATP + 733 GTP + 17 L-Tyrosyl-tRNA(Tyr) + 35 L-Alanyl-tRNA(Ala) + 14 L-Arginyl-tRNA(Arg) + 18 L-Asparaginyl-tRNA(Asn) + 2 L-Cysteinyl-tRNA(Cys) + 11 L-Glutaminyl-tRNA(Gln) + 31 Glycyl-tRNA(Gly) + 11 L-Histidyl-tRNA(His) + 21 L-Isoleucyl-tRNA(Ile) + 32 L-Leucyl-tRNA(Leu) + 31 L-Lysine-tRNA (Lys) + 5 L-Methionyl-tRNA (Met) + 7 L-Phenylalanyl-tRNA(Phe) + 14 L-Prolyl-tRNA(Pro) + 12 L-Seryl-tRNA(Ser) + 18 L-Threonyl-tRNA(Thr) + 5 L-Tryptophanyl-tRNA(Trp) + 35 L-Valyl-tRNA(Val) + 23 L-Aspartyl-tRNA(Asp) + 24 L-Glutamyl-tRNA(Glu) → 1466 H+ + 1466 Phosphate + 733 ADP + 733 GDP + 17 tRNA(Tyr) + 35 tRNA(Ala) + 14 tRNA(Arg) + 18 tRNA(Asn) + 2 tRNA(Cys) + 11 tRNA(Gln) + 31 tRNA(Gly) + 11 tRNA(His) + 21 tRNA(Ile) + 32 tRNA(Leu) + 31 tRNA(Lys) + 5 tRNA(Met) + 7 tRNA(Phe) + 14 tRNA(Pro) + 12 tRNA(Ser) + 18 tRNA(Thr) + 5 tRNA(Trp) + 35 tRNA(Val) + 23 tRNA(Asp) + 24 tRNA (Glu) + PAS_chr3_0932_peptide in the cytoplasm. r_PAS_chr3_0932_peptide_translation, no gene assigned.
- 1474 H2O + 737 ATP + 737 GTP + 6 L-Tyrosyl-tRNA(Tyr) + 24 L-Alanyl-tRNA(Ala) + 23 L-Arginyl-tRNA(Arg) + 16 L-Asparaginyl-tRNA(Asn) + 6 L-Cysteinyl-tRNA(Cys) + 11 L-Glutaminyl-tRNA(Gln) + 33 Glycyl-tRNA(Gly) + 12 L-Histidyl-tRNA(His) + 29 L-Isoleucyl-tRNA(Ile) + 34 L-Leucyl-tRNA(Leu) + 23 L-Lysine-tRNA (Lys) + 7 L-Methionyl-tRNA (Met) + 10 L-Phenylalanyl-tRNA(Phe) + 17 L-Prolyl-tRNA(Pro) + 22 L-Seryl-tRNA(Ser) + 18 L-Threonyl-tRNA(Thr) + 3 L-Tryptophanyl-tRNA(Trp) + 23 L-Valyl-tRNA(Val) + 27 L-Aspartyl-tRNA(Asp) + 24 L-Glutamyl-tRNA(Glu) → 1474 H+ + 1474 Phosphate + 737 ADP + 737 GDP + 6 tRNA(Tyr) + 24 tRNA(Ala) + 23 tRNA(Arg) + 16 tRNA(Asn) + 6 tRNA(Cys) + 11 tRNA(Gln) + 33 tRNA(Gly) + 12 tRNA(His) + 29 tRNA(Ile) + 34 tRNA(Leu) + 23 tRNA(Lys) + 7 tRNA(Met) + 10 tRNA(Phe) + 17 tRNA(Pro) + 22 tRNA(Ser) + 18 tRNA(Thr) + 3 tRNA(Trp) + 23 tRNA(Val) + 27 tRNA(Asp) + 24 tRNA (Glu) + PAS_chr3_0936_peptide in the cytoplasm. r_PAS_chr3_0936_peptide_translation, no gene assigned.
- 2022 H2O + 1011 ATP + 1011 GTP + 19 L-Tyrosyl-tRNA(Tyr) + 35 L-Alanyl-tRNA(Ala) + 22 L-Arginyl-tRNA(Arg) + 34 L-Asparaginyl-tRNA(Asn) + 4 L-Cysteinyl-tRNA(Cys) + 19 L-Glutaminyl-tRNA(Gln) + 27 Glycyl-tRNA(Gly) + 7 L-Histidyl-tRNA(His) + 29 L-Isoleucyl-tRNA(Ile) + 49 L-Leucyl-tRNA(Leu) + 33 L-Lysine-tRNA (Lys) + 9 L-Methionyl-tRNA (Met) + 28 L-Phenylalanyl-tRNA(Phe) + 23 L-Prolyl-tRNA(Pro) + 45 L-Seryl-tRNA(Ser) + 20 L-Threonyl-tRNA(Thr) + 2 L-Tryptophanyl-tRNA(Trp) + 35 L-Valyl-tRNA(Val) + 33 L-Aspartyl-tRNA(Asp) + 32 L-Glutamyl-tRNA(Glu) → 2022 H+ + 2022 Phosphate + 1011 ADP + 1011 GDP + 19 tRNA(Tyr) + 35 tRNA(Ala) + 22 tRNA(Arg) + 34 tRNA(Asn) + 4 tRNA(Cys) + 19 tRNA(Gln) + 27 tRNA(Gly) + 7 tRNA(His) + 29 tRNA(Ile) + 49 tRNA(Leu) + 33 tRNA(Lys) + 9 tRNA(Met) + 28 tRNA(Phe) + 23 tRNA(Pro) + 45 tRNA(Ser) + 20 tRNA(Thr) + 2 tRNA(Trp) + 35 tRNA(Val) + 33 tRNA(Asp) + 32 tRNA (Glu) + PAS_chr3_0937_peptide in the cytoplasm. r_PAS_chr3_0937_peptide_translation, no gene assigned.
- 1446 H2O + 723 ATP + 723 GTP + 17 L-Tyrosyl-tRNA(Tyr) + 24 L-Alanyl-tRNA(Ala) + 11 L-Arginyl-tRNA(Arg) + 15 L-Asparaginyl-tRNA(Asn) + 4 L-Cysteinyl-tRNA(Cys) + 12 L-Glutaminyl-tRNA(Gln) + 11 Glycyl-tRNA(Gly) + 19 L-Histidyl-tRNA(His) + 19 L-Isoleucyl-tRNA(Ile) + 45 L-Leucyl-tRNA(Leu) + 20 L-Lysine-tRNA (Lys) + 7 L-Methionyl-tRNA (Met) + 27 L-Phenylalanyl-tRNA(Phe) + 23 L-Prolyl-tRNA(Pro) + 24 L-Seryl-tRNA(Ser) + 22 L-Threonyl-tRNA(Thr) + 7 L-Tryptophanyl-tRNA(Trp) + 25 L-Valyl-tRNA(Val) + 15 L-Aspartyl-tRNA(Asp) + 14 L-Glutamyl-tRNA(Glu) → 1446 H+ + 1446 Phosphate + 723 ADP + 723 GDP + 17 tRNA(Tyr) + 24 tRNA(Ala) + 11 tRNA(Arg) + 15 tRNA(Asn) + 4 tRNA(Cys) + 12 tRNA(Gln) + 11 tRNA(Gly) + 19 tRNA(His) + 19 tRNA(Ile) + 45 tRNA(Leu) + 20 tRNA(Lys) + 7 tRNA(Met) + 27 tRNA(Phe) + 23 tRNA(Pro) + 24 tRNA(Ser) + 22 tRNA(Thr) + 7 tRNA(Trp) + 25 tRNA(Val) + 15 tRNA(Asp) + 14 tRNA (Glu) + PAS_chr3_0939_peptide in the cytoplasm. r_PAS_chr3_0939_peptide_translation, no gene assigned.
- 450 H2O + 225 ATP + 225 GTP + 3 L-Tyrosyl-tRNA(Tyr) + 7 L-Alanyl-tRNA(Ala) + 5 L-Arginyl-tRNA(Arg) + 6 L-Asparaginyl-tRNA(Asn) + 9 L-Cysteinyl-tRNA(Cys) + 8 L-Glutaminyl-tRNA(Gln) + 8 Glycyl-tRNA(Gly) + L-Histidyl-tRNA(His) + 4 L-Isoleucyl-tRNA(Ile) + 6 L-Leucyl-tRNA(Leu) + 6 L-Lysine-tRNA (Lys) + 7 L-Methionyl-tRNA (Met) + 6 L-Phenylalanyl-tRNA(Phe) + 6 L-Prolyl-tRNA(Pro) + 4 L-Seryl-tRNA(Ser) + 6 L-Threonyl-tRNA(Thr) + 2 L-Tryptophanyl-tRNA(Trp) + 5 L-Valyl-tRNA(Val) + 9 L-Aspartyl-tRNA(Asp) + 4 L-Glutamyl-tRNA(Glu) → 450 H+ + 450 Phosphate + 225 ADP + 225 GDP + 3 tRNA(Tyr) + 7 tRNA(Ala) + 5 tRNA(Arg) + 6 tRNA(Asn) + 9 tRNA(Cys) + 8 tRNA(Gln) + 8 tRNA(Gly) + tRNA(His) + 4 tRNA(Ile) + 6 tRNA(Leu) + 6 tRNA(Lys) + 7 tRNA(Met) + 6 tRNA(Phe) + 6 tRNA(Pro) + 4 tRNA(Ser) + 6 tRNA(Thr) + 2 tRNA(Trp) + 5 tRNA(Val) + 9 tRNA(Asp) + 4 tRNA (Glu) + PAS_chr3_0942_peptide in the cytoplasm. r_PAS_chr3_0942_peptide_translation, no gene assigned.
- 1306 H2O + 653 ATP + 653 GTP + 9 L-Tyrosyl-tRNA(Tyr) + 19 L-Alanyl-tRNA(Ala) + 23 L-Arginyl-tRNA(Arg) + 12 L-Asparaginyl-tRNA(Asn) + 3 L-Cysteinyl-tRNA(Cys) + 13 L-Glutaminyl-tRNA(Gln) + 24 Glycyl-tRNA(Gly) + 13 L-Histidyl-tRNA(His) + 16 L-Isoleucyl-tRNA(Ile) + 28 L-Leucyl-tRNA(Leu) + 16 L-Lysine-tRNA (Lys) + 7 L-Methionyl-tRNA (Met) + 18 L-Phenylalanyl-tRNA(Phe) + 18 L-Prolyl-tRNA(Pro) + 21 L-Seryl-tRNA(Ser) + 15 L-Threonyl-tRNA(Thr) + 8 L-Tryptophanyl-tRNA(Trp) + 15 L-Valyl-tRNA(Val) + 24 L-Aspartyl-tRNA(Asp) + 24 L-Glutamyl-tRNA(Glu) → 1306 H+ + 1306 Phosphate + 653 ADP + 653 GDP + 9 tRNA(Tyr) + 19 tRNA(Ala) + 23 tRNA(Arg) + 12 tRNA(Asn) + 3 tRNA(Cys) + 13 tRNA(Gln) + 24 tRNA(Gly) + 13 tRNA(His) + 16 tRNA(Ile) + 28 tRNA(Leu) + 16 tRNA(Lys) + 7 tRNA(Met) + 18 tRNA(Phe) + 18 tRNA(Pro) + 21 tRNA(Ser) + 15 tRNA(Thr) + 8 tRNA(Trp) + 15 tRNA(Val) + 24 tRNA(Asp) + 24 tRNA (Glu) + PAS_chr3_0943_peptide in the cytoplasm. r_PAS_chr3_0943_peptide_translation, no gene assigned.
- 866 H2O + 433 ATP + 433 GTP + 8 L-Tyrosyl-tRNA(Tyr) + 7 L-Alanyl-tRNA(Ala) + 11 L-Arginyl-tRNA(Arg) + 7 L-Asparaginyl-tRNA(Asn) + 5 L-Cysteinyl-tRNA(Cys) + 7 L-Glutaminyl-tRNA(Gln) + 15 Glycyl-tRNA(Gly) + 3 L-Histidyl-tRNA(His) + 14 L-Isoleucyl-tRNA(Ile) + 36 L-Leucyl-tRNA(Leu) + 12 L-Lysine-tRNA (Lys) + 5 L-Methionyl-tRNA (Met) + 6 L-Phenylalanyl-tRNA(Phe) + 8 L-Prolyl-tRNA(Pro) + 19 L-Seryl-tRNA(Ser) + 10 L-Threonyl-tRNA(Thr) + 3 L-Tryptophanyl-tRNA(Trp) + 25 L-Valyl-tRNA(Val) + 7 L-Aspartyl-tRNA(Asp) + 8 L-Glutamyl-tRNA(Glu) → 866 H+ + 866 Phosphate + 433 ADP + 433 GDP + 8 tRNA(Tyr) + 7 tRNA(Ala) + 11 tRNA(Arg) + 7 tRNA(Asn) + 5 tRNA(Cys) + 7 tRNA(Gln) + 15 tRNA(Gly) + 3 tRNA(His) + 14 tRNA(Ile) + 36 tRNA(Leu) + 12 tRNA(Lys) + 5 tRNA(Met) + 6 tRNA(Phe) + 8 tRNA(Pro) + 19 tRNA(Ser) + 10 tRNA(Thr) + 3 tRNA(Trp) + 25 tRNA(Val) + 7 tRNA(Asp) + 8 tRNA (Glu) + PAS_chr3_0944_peptide in the cytoplasm. r_PAS_chr3_0944_peptide_translation, no gene assigned.
- 2358 H2O + 1179 ATP + 1179 GTP + 20 L-Tyrosyl-tRNA(Tyr) + 41 L-Alanyl-tRNA(Ala) + 38 L-Arginyl-tRNA(Arg) + 21 L-Asparaginyl-tRNA(Asn) + 7 L-Cysteinyl-tRNA(Cys) + 25 L-Glutaminyl-tRNA(Gln) + 36 Glycyl-tRNA(Gly) + 14 L-Histidyl-tRNA(His) + 32 L-Isoleucyl-tRNA(Ile) + 52 L-Leucyl-tRNA(Leu) + 44 L-Lysine-tRNA (Lys) + 20 L-Methionyl-tRNA (Met) + 30 L-Phenylalanyl-tRNA(Phe) + 31 L-Prolyl-tRNA(Pro) + 15 L-Seryl-tRNA(Ser) + 39 L-Threonyl-tRNA(Thr) + 2 L-Tryptophanyl-tRNA(Trp) + 25 L-Valyl-tRNA(Val) + 42 L-Aspartyl-tRNA(Asp) + 55 L-Glutamyl-tRNA(Glu) → 2358 H+ + 2358 Phosphate + 1179 ADP + 1179 GDP + 20 tRNA(Tyr) + 41 tRNA(Ala) + 38 tRNA(Arg) + 21 tRNA(Asn) + 7 tRNA(Cys) + 25 tRNA(Gln) + 36 tRNA(Gly) + 14 tRNA(His) + 32 tRNA(Ile) + 52 tRNA(Leu) + 44 tRNA(Lys) + 20 tRNA(Met) + 30 tRNA(Phe) + 31 tRNA(Pro) + 15 tRNA(Ser) + 39 tRNA(Thr) + 2 tRNA(Trp) + 25 tRNA(Val) + 42 tRNA(Asp) + 55 tRNA (Glu) + PAS_chr3_0949_peptide in the cytoplasm. r_PAS_chr3_0949_peptide_translation, no gene assigned.
- 998 H2O + 499 ATP + 499 GTP + 6 L-Tyrosyl-tRNA(Tyr) + 23 L-Alanyl-tRNA(Ala) + 9 L-Arginyl-tRNA(Arg) + 14 L-Asparaginyl-tRNA(Asn) + L-Cysteinyl-tRNA(Cys) + 11 L-Glutaminyl-tRNA(Gln) + 18 Glycyl-tRNA(Gly) + 3 L-Histidyl-tRNA(His) + 17 L-Isoleucyl-tRNA(Ile) + 17 L-Leucyl-tRNA(Leu) + 20 L-Lysine-tRNA (Lys) + 3 L-Methionyl-tRNA (Met) + 10 L-Phenylalanyl-tRNA(Phe) + 8 L-Prolyl-tRNA(Pro) + 13 L-Seryl-tRNA(Ser) + 13 L-Threonyl-tRNA(Thr) + 2 L-Tryptophanyl-tRNA(Trp) + 29 L-Valyl-tRNA(Val) + 16 L-Aspartyl-tRNA(Asp) + 16 L-Glutamyl-tRNA(Glu) → 998 H+ + 998 Phosphate + 499 ADP + 499 GDP + 6 tRNA(Tyr) + 23 tRNA(Ala) + 9 tRNA(Arg) + 14 tRNA(Asn) + tRNA(Cys) + 11 tRNA(Gln) + 18 tRNA(Gly) + 3 tRNA(His) + 17 tRNA(Ile) + 17 tRNA(Leu) + 20 tRNA(Lys) + 3 tRNA(Met) + 10 tRNA(Phe) + 8 tRNA(Pro) + 13 tRNA(Ser) + 13 tRNA(Thr) + 2 tRNA(Trp) + 29 tRNA(Val) + 16 tRNA(Asp) + 16 tRNA (Glu) + PAS_chr3_0951_peptide in the cytoplasm. r_PAS_chr3_0951_peptide_translation, no gene assigned.
- 1450 H2O + 725 ATP + 725 GTP + 9 L-Tyrosyl-tRNA(Tyr) + 21 L-Alanyl-tRNA(Ala) + 18 L-Arginyl-tRNA(Arg) + 8 L-Asparaginyl-tRNA(Asn) + 4 L-Cysteinyl-tRNA(Cys) + 19 L-Glutaminyl-tRNA(Gln) + 31 Glycyl-tRNA(Gly) + 7 L-Histidyl-tRNA(His) + 26 L-Isoleucyl-tRNA(Ile) + 35 L-Leucyl-tRNA(Leu) + 25 L-Lysine-tRNA (Lys) + 12 L-Methionyl-tRNA (Met) + 21 L-Phenylalanyl-tRNA(Phe) + 20 L-Prolyl-tRNA(Pro) + 17 L-Seryl-tRNA(Ser) + 14 L-Threonyl-tRNA(Thr) + 8 L-Tryptophanyl-tRNA(Trp) + 21 L-Valyl-tRNA(Val) + 22 L-Aspartyl-tRNA(Asp) + 24 L-Glutamyl-tRNA(Glu) → 1450 H+ + 1450 Phosphate + 725 ADP + 725 GDP + 9 tRNA(Tyr) + 21 tRNA(Ala) + 18 tRNA(Arg) + 8 tRNA(Asn) + 4 tRNA(Cys) + 19 tRNA(Gln) + 31 tRNA(Gly) + 7 tRNA(His) + 26 tRNA(Ile) + 35 tRNA(Leu) + 25 tRNA(Lys) + 12 tRNA(Met) + 21 tRNA(Phe) + 20 tRNA(Pro) + 17 tRNA(Ser) + 14 tRNA(Thr) + 8 tRNA(Trp) + 21 tRNA(Val) + 22 tRNA(Asp) + 24 tRNA (Glu) + PAS_chr3_0954_peptide in the cytoplasm. r_PAS_chr3_0954_peptide_translation, no gene assigned.
- 2066 H2O + 1033 ATP + 1033 GTP + 20 L-Tyrosyl-tRNA(Tyr) + 21 L-Alanyl-tRNA(Ala) + 22 L-Arginyl-tRNA(Arg) + 20 L-Asparaginyl-tRNA(Asn) + 5 L-Cysteinyl-tRNA(Cys) + 16 L-Glutaminyl-tRNA(Gln) + 31 Glycyl-tRNA(Gly) + 15 L-Histidyl-tRNA(His) + 21 L-Isoleucyl-tRNA(Ile) + 57 L-Leucyl-tRNA(Leu) + 38 L-Lysine-tRNA (Lys) + 15 L-Methionyl-tRNA (Met) + 29 L-Phenylalanyl-tRNA(Phe) + 29 L-Prolyl-tRNA(Pro) + 38 L-Seryl-tRNA(Ser) + 33 L-Threonyl-tRNA(Thr) + 10 L-Tryptophanyl-tRNA(Trp) + 37 L-Valyl-tRNA(Val) + 31 L-Aspartyl-tRNA(Asp) + 28 L-Glutamyl-tRNA(Glu) → 2066 H+ + 2066 Phosphate + 1033 ADP + 1033 GDP + 20 tRNA(Tyr) + 21 tRNA(Ala) + 22 tRNA(Arg) + 20 tRNA(Asn) + 5 tRNA(Cys) + 16 tRNA(Gln) + 31 tRNA(Gly) + 15 tRNA(His) + 21 tRNA(Ile) + 57 tRNA(Leu) + 38 tRNA(Lys) + 15 tRNA(Met) + 29 tRNA(Phe) + 29 tRNA(Pro) + 38 tRNA(Ser) + 33 tRNA(Thr) + 10 tRNA(Trp) + 37 tRNA(Val) + 31 tRNA(Asp) + 28 tRNA (Glu) + PAS_chr3_0957_peptide in the cytoplasm. r_PAS_chr3_0957_peptide_translation, no gene assigned.
- 1950 H2O + 975 ATP + 975 GTP + 15 L-Tyrosyl-tRNA(Tyr) + 34 L-Alanyl-tRNA(Ala) + 17 L-Arginyl-tRNA(Arg) + 18 L-Asparaginyl-tRNA(Asn) + 4 L-Cysteinyl-tRNA(Cys) + 20 L-Glutaminyl-tRNA(Gln) + 35 Glycyl-tRNA(Gly) + 12 L-Histidyl-tRNA(His) + 44 L-Isoleucyl-tRNA(Ile) + 44 L-Leucyl-tRNA(Leu) + 35 L-Lysine-tRNA (Lys) + 11 L-Methionyl-tRNA (Met) + 16 L-Phenylalanyl-tRNA(Phe) + 20 L-Prolyl-tRNA(Pro) + 33 L-Seryl-tRNA(Ser) + 28 L-Threonyl-tRNA(Thr) + 4 L-Tryptophanyl-tRNA(Trp) + 36 L-Valyl-tRNA(Val) + 26 L-Aspartyl-tRNA(Asp) + 35 L-Glutamyl-tRNA(Glu) → 1950 H+ + 1950 Phosphate + 975 ADP + 975 GDP + 15 tRNA(Tyr) + 34 tRNA(Ala) + 17 tRNA(Arg) + 18 tRNA(Asn) + 4 tRNA(Cys) + 20 tRNA(Gln) + 35 tRNA(Gly) + 12 tRNA(His) + 44 tRNA(Ile) + 44 tRNA(Leu) + 35 tRNA(Lys) + 11 tRNA(Met) + 16 tRNA(Phe) + 20 tRNA(Pro) + 33 tRNA(Ser) + 28 tRNA(Thr) + 4 tRNA(Trp) + 36 tRNA(Val) + 26 tRNA(Asp) + 35 tRNA (Glu) + PAS_chr3_0962_peptide in the cytoplasm. r_PAS_chr3_0962_peptide_translation, no gene assigned.
- 2230 H2O + 1115 ATP + 1115 GTP + 20 L-Tyrosyl-tRNA(Tyr) + 29 L-Alanyl-tRNA(Ala) + 21 L-Arginyl-tRNA(Arg) + 35 L-Asparaginyl-tRNA(Asn) + 9 L-Cysteinyl-tRNA(Cys) + 13 L-Glutaminyl-tRNA(Gln) + 29 Glycyl-tRNA(Gly) + 17 L-Histidyl-tRNA(His) + 39 L-Isoleucyl-tRNA(Ile) + 61 L-Leucyl-tRNA(Leu) + 38 L-Lysine-tRNA (Lys) + 10 L-Methionyl-tRNA (Met) + 23 L-Phenylalanyl-tRNA(Phe) + 23 L-Prolyl-tRNA(Pro) + 45 L-Seryl-tRNA(Ser) + 32 L-Threonyl-tRNA(Thr) + 7 L-Tryptophanyl-tRNA(Trp) + 35 L-Valyl-tRNA(Val) + 36 L-Aspartyl-tRNA(Asp) + 35 L-Glutamyl-tRNA(Glu) → 2230 H+ + 2230 Phosphate + 1115 ADP + 1115 GDP + 20 tRNA(Tyr) + 29 tRNA(Ala) + 21 tRNA(Arg) + 35 tRNA(Asn) + 9 tRNA(Cys) + 13 tRNA(Gln) + 29 tRNA(Gly) + 17 tRNA(His) + 39 tRNA(Ile) + 61 tRNA(Leu) + 38 tRNA(Lys) + 10 tRNA(Met) + 23 tRNA(Phe) + 23 tRNA(Pro) + 45 tRNA(Ser) + 32 tRNA(Thr) + 7 tRNA(Trp) + 35 tRNA(Val) + 36 tRNA(Asp) + 35 tRNA (Glu) + PAS_chr3_0965_peptide in the cytoplasm. r_PAS_chr3_0965_peptide_translation, no gene assigned.
- 1118 H2O + 559 ATP + 559 GTP + 4 L-Tyrosyl-tRNA(Tyr) + 30 L-Alanyl-tRNA(Ala) + 12 L-Arginyl-tRNA(Arg) + 15 L-Asparaginyl-tRNA(Asn) + 7 L-Cysteinyl-tRNA(Cys) + 10 L-Glutaminyl-tRNA(Gln) + 26 Glycyl-tRNA(Gly) + 4 L-Histidyl-tRNA(His) + 17 L-Isoleucyl-tRNA(Ile) + 22 L-Leucyl-tRNA(Leu) + 19 L-Lysine-tRNA (Lys) + 4 L-Methionyl-tRNA (Met) + 16 L-Phenylalanyl-tRNA(Phe) + 10 L-Prolyl-tRNA(Pro) + 13 L-Seryl-tRNA(Ser) + 13 L-Threonyl-tRNA(Thr) + L-Tryptophanyl-tRNA(Trp) + 29 L-Valyl-tRNA(Val) + 15 L-Aspartyl-tRNA(Asp) + 12 L-Glutamyl-tRNA(Glu) → 1118 H+ + 1118 Phosphate + 559 ADP + 559 GDP + 4 tRNA(Tyr) + 30 tRNA(Ala) + 12 tRNA(Arg) + 15 tRNA(Asn) + 7 tRNA(Cys) + 10 tRNA(Gln) + 26 tRNA(Gly) + 4 tRNA(His) + 17 tRNA(Ile) + 22 tRNA(Leu) + 19 tRNA(Lys) + 4 tRNA(Met) + 16 tRNA(Phe) + 10 tRNA(Pro) + 13 tRNA(Ser) + 13 tRNA(Thr) + tRNA(Trp) + 29 tRNA(Val) + 15 tRNA(Asp) + 12 tRNA (Glu) + PAS_chr3_0975_peptide in the cytoplasm. r_PAS_chr3_0975_peptide_translation, no gene assigned.
- 1994 H2O + 997 ATP + 997 GTP + 16 L-Tyrosyl-tRNA(Tyr) + 49 L-Alanyl-tRNA(Ala) + 12 L-Arginyl-tRNA(Arg) + 24 L-Asparaginyl-tRNA(Asn) + 9 L-Cysteinyl-tRNA(Cys) + 14 L-Glutaminyl-tRNA(Gln) + 47 Glycyl-tRNA(Gly) + 8 L-Histidyl-tRNA(His) + 33 L-Isoleucyl-tRNA(Ile) + 40 L-Leucyl-tRNA(Leu) + 38 L-Lysine-tRNA (Lys) + 6 L-Methionyl-tRNA (Met) + 25 L-Phenylalanyl-tRNA(Phe) + 21 L-Prolyl-tRNA(Pro) + 20 L-Seryl-tRNA(Ser) + 31 L-Threonyl-tRNA(Thr) + 6 L-Tryptophanyl-tRNA(Trp) + 39 L-Valyl-tRNA(Val) + 25 L-Aspartyl-tRNA(Asp) + 35 L-Glutamyl-tRNA(Glu) → 1994 H+ + 1994 Phosphate + 997 ADP + 997 GDP + 16 tRNA(Tyr) + 49 tRNA(Ala) + 12 tRNA(Arg) + 24 tRNA(Asn) + 9 tRNA(Cys) + 14 tRNA(Gln) + 47 tRNA(Gly) + 8 tRNA(His) + 33 tRNA(Ile) + 40 tRNA(Leu) + 38 tRNA(Lys) + 6 tRNA(Met) + 25 tRNA(Phe) + 21 tRNA(Pro) + 20 tRNA(Ser) + 31 tRNA(Thr) + 6 tRNA(Trp) + 39 tRNA(Val) + 25 tRNA(Asp) + 35 tRNA (Glu) + PAS_chr3_0987_peptide in the cytoplasm. r_PAS_chr3_0987_peptide_translation, no gene assigned.
- 1198 H2O + 599 ATP + 599 GTP + 12 L-Tyrosyl-tRNA(Tyr) + 11 L-Alanyl-tRNA(Ala) + 16 L-Arginyl-tRNA(Arg) + 9 L-Asparaginyl-tRNA(Asn) + 8 L-Cysteinyl-tRNA(Cys) + 11 L-Glutaminyl-tRNA(Gln) + 22 Glycyl-tRNA(Gly) + 10 L-Histidyl-tRNA(His) + 15 L-Isoleucyl-tRNA(Ile) + 25 L-Leucyl-tRNA(Leu) + 22 L-Lysine-tRNA (Lys) + 12 L-Methionyl-tRNA (Met) + 18 L-Phenylalanyl-tRNA(Phe) + 18 L-Prolyl-tRNA(Pro) + 11 L-Seryl-tRNA(Ser) + 18 L-Threonyl-tRNA(Thr) + 4 L-Tryptophanyl-tRNA(Trp) + 17 L-Valyl-tRNA(Val) + 25 L-Aspartyl-tRNA(Asp) + 15 L-Glutamyl-tRNA(Glu) → 1198 H+ + 1198 Phosphate + 599 ADP + 599 GDP + 12 tRNA(Tyr) + 11 tRNA(Ala) + 16 tRNA(Arg) + 9 tRNA(Asn) + 8 tRNA(Cys) + 11 tRNA(Gln) + 22 tRNA(Gly) + 10 tRNA(His) + 15 tRNA(Ile) + 25 tRNA(Leu) + 22 tRNA(Lys) + 12 tRNA(Met) + 18 tRNA(Phe) + 18 tRNA(Pro) + 11 tRNA(Ser) + 18 tRNA(Thr) + 4 tRNA(Trp) + 17 tRNA(Val) + 25 tRNA(Asp) + 15 tRNA (Glu) + PAS_chr3_0996_peptide in the cytoplasm. r_PAS_chr3_0996_peptide_translation, no gene assigned.
- 2318 H2O + 1159 ATP + 1159 GTP + 30 L-Tyrosyl-tRNA(Tyr) + 33 L-Alanyl-tRNA(Ala) + 19 L-Arginyl-tRNA(Arg) + 18 L-Asparaginyl-tRNA(Asn) + 7 L-Cysteinyl-tRNA(Cys) + 11 L-Glutaminyl-tRNA(Gln) + 25 Glycyl-tRNA(Gly) + 14 L-Histidyl-tRNA(His) + 45 L-Isoleucyl-tRNA(Ile) + 89 L-Leucyl-tRNA(Leu) + 26 L-Lysine-tRNA (Lys) + 10 L-Methionyl-tRNA (Met) + 53 L-Phenylalanyl-tRNA(Phe) + 27 L-Prolyl-tRNA(Pro) + 52 L-Seryl-tRNA(Ser) + 27 L-Threonyl-tRNA(Thr) + 15 L-Tryptophanyl-tRNA(Trp) + 44 L-Valyl-tRNA(Val) + 19 L-Aspartyl-tRNA(Asp) + 15 L-Glutamyl-tRNA(Glu) → 2318 H+ + 2318 Phosphate + 1159 ADP + 1159 GDP + 30 tRNA(Tyr) + 33 tRNA(Ala) + 19 tRNA(Arg) + 18 tRNA(Asn) + 7 tRNA(Cys) + 11 tRNA(Gln) + 25 tRNA(Gly) + 14 tRNA(His) + 45 tRNA(Ile) + 89 tRNA(Leu) + 26 tRNA(Lys) + 10 tRNA(Met) + 53 tRNA(Phe) + 27 tRNA(Pro) + 52 tRNA(Ser) + 27 tRNA(Thr) + 15 tRNA(Trp) + 44 tRNA(Val) + 19 tRNA(Asp) + 15 tRNA (Glu) + PAS_chr3_0999_peptide in the cytoplasm. r_PAS_chr3_0999_peptide_translation, no gene assigned.
- 1002 H2O + 501 ATP + 501 GTP + 11 L-Tyrosyl-tRNA(Tyr) + 13 L-Alanyl-tRNA(Ala) + 10 L-Arginyl-tRNA(Arg) + 15 L-Asparaginyl-tRNA(Asn) + 3 L-Cysteinyl-tRNA(Cys) + 8 L-Glutaminyl-tRNA(Gln) + 12 Glycyl-tRNA(Gly) + 9 L-Histidyl-tRNA(His) + 12 L-Isoleucyl-tRNA(Ile) + 31 L-Leucyl-tRNA(Leu) + 16 L-Lysine-tRNA (Lys) + 4 L-Methionyl-tRNA (Met) + 13 L-Phenylalanyl-tRNA(Phe) + 12 L-Prolyl-tRNA(Pro) + 11 L-Seryl-tRNA(Ser) + 8 L-Threonyl-tRNA(Thr) + 4 L-Tryptophanyl-tRNA(Trp) + 17 L-Valyl-tRNA(Val) + 20 L-Aspartyl-tRNA(Asp) + 21 L-Glutamyl-tRNA(Glu) → 1002 H+ + 1002 Phosphate + 501 ADP + 501 GDP + 11 tRNA(Tyr) + 13 tRNA(Ala) + 10 tRNA(Arg) + 15 tRNA(Asn) + 3 tRNA(Cys) + 8 tRNA(Gln) + 12 tRNA(Gly) + 9 tRNA(His) + 12 tRNA(Ile) + 31 tRNA(Leu) + 16 tRNA(Lys) + 4 tRNA(Met) + 13 tRNA(Phe) + 12 tRNA(Pro) + 11 tRNA(Ser) + 8 tRNA(Thr) + 4 tRNA(Trp) + 17 tRNA(Val) + 20 tRNA(Asp) + 21 tRNA (Glu) + PAS_chr3_1002_peptide in the cytoplasm. r_PAS_chr3_1002_peptide_translation, no gene assigned.
- 1526 H2O + 763 ATP + 763 GTP + 14 L-Tyrosyl-tRNA(Tyr) + 23 L-Alanyl-tRNA(Ala) + 9 L-Arginyl-tRNA(Arg) + 20 L-Asparaginyl-tRNA(Asn) + 5 L-Cysteinyl-tRNA(Cys) + 12 L-Glutaminyl-tRNA(Gln) + 18 Glycyl-tRNA(Gly) + 5 L-Histidyl-tRNA(His) + 23 L-Isoleucyl-tRNA(Ile) + 30 L-Leucyl-tRNA(Leu) + 31 L-Lysine-tRNA (Lys) + 13 L-Methionyl-tRNA (Met) + 18 L-Phenylalanyl-tRNA(Phe) + 11 L-Prolyl-tRNA(Pro) + 35 L-Seryl-tRNA(Ser) + 25 L-Threonyl-tRNA(Thr) + 2 L-Tryptophanyl-tRNA(Trp) + 22 L-Valyl-tRNA(Val) + 32 L-Aspartyl-tRNA(Asp) + 33 L-Glutamyl-tRNA(Glu) → 1526 H+ + 1526 Phosphate + 763 ADP + 763 GDP + 14 tRNA(Tyr) + 23 tRNA(Ala) + 9 tRNA(Arg) + 20 tRNA(Asn) + 5 tRNA(Cys) + 12 tRNA(Gln) + 18 tRNA(Gly) + 5 tRNA(His) + 23 tRNA(Ile) + 30 tRNA(Leu) + 31 tRNA(Lys) + 13 tRNA(Met) + 18 tRNA(Phe) + 11 tRNA(Pro) + 35 tRNA(Ser) + 25 tRNA(Thr) + 2 tRNA(Trp) + 22 tRNA(Val) + 32 tRNA(Asp) + 33 tRNA (Glu) + PAS_chr3_1006_peptide in the cytoplasm. r_PAS_chr3_1006_peptide_translation, no gene assigned.
- 1350 H2O + 675 ATP + 675 GTP + 12 L-Tyrosyl-tRNA(Tyr) + 14 L-Alanyl-tRNA(Ala) + 14 L-Arginyl-tRNA(Arg) + 20 L-Asparaginyl-tRNA(Asn) + 2 L-Cysteinyl-tRNA(Cys) + 16 L-Glutaminyl-tRNA(Gln) + 19 Glycyl-tRNA(Gly) + 11 L-Histidyl-tRNA(His) + 24 L-Isoleucyl-tRNA(Ile) + 36 L-Leucyl-tRNA(Leu) + 24 L-Lysine-tRNA (Lys) + 12 L-Methionyl-tRNA (Met) + 15 L-Phenylalanyl-tRNA(Phe) + 10 L-Prolyl-tRNA(Pro) + 20 L-Seryl-tRNA(Ser) + 18 L-Threonyl-tRNA(Thr) + 3 L-Tryptophanyl-tRNA(Trp) + 17 L-Valyl-tRNA(Val) + 24 L-Aspartyl-tRNA(Asp) + 26 L-Glutamyl-tRNA(Glu) → 1350 H+ + 1350 Phosphate + 675 ADP + 675 GDP + 12 tRNA(Tyr) + 14 tRNA(Ala) + 14 tRNA(Arg) + 20 tRNA(Asn) + 2 tRNA(Cys) + 16 tRNA(Gln) + 19 tRNA(Gly) + 11 tRNA(His) + 24 tRNA(Ile) + 36 tRNA(Leu) + 24 tRNA(Lys) + 12 tRNA(Met) + 15 tRNA(Phe) + 10 tRNA(Pro) + 20 tRNA(Ser) + 18 tRNA(Thr) + 3 tRNA(Trp) + 17 tRNA(Val) + 24 tRNA(Asp) + 26 tRNA (Glu) + PAS_chr3_1007_peptide in the cytoplasm. r_PAS_chr3_1007_peptide_translation, no gene assigned.
- 1854 H2O + 927 ATP + 927 GTP + 18 L-Tyrosyl-tRNA(Tyr) + 32 L-Alanyl-tRNA(Ala) + 13 L-Arginyl-tRNA(Arg) + 21 L-Asparaginyl-tRNA(Asn) + 3 L-Cysteinyl-tRNA(Cys) + 17 L-Glutaminyl-tRNA(Gln) + 51 Glycyl-tRNA(Gly) + 10 L-Histidyl-tRNA(His) + 32 L-Isoleucyl-tRNA(Ile) + 35 L-Leucyl-tRNA(Leu) + 41 L-Lysine-tRNA (Lys) + 8 L-Methionyl-tRNA (Met) + 18 L-Phenylalanyl-tRNA(Phe) + 11 L-Prolyl-tRNA(Pro) + 28 L-Seryl-tRNA(Ser) + 24 L-Threonyl-tRNA(Thr) + 4 L-Tryptophanyl-tRNA(Trp) + 45 L-Valyl-tRNA(Val) + 27 L-Aspartyl-tRNA(Asp) + 25 L-Glutamyl-tRNA(Glu) → 1854 H+ + 1854 Phosphate + 927 ADP + 927 GDP + 18 tRNA(Tyr) + 32 tRNA(Ala) + 13 tRNA(Arg) + 21 tRNA(Asn) + 3 tRNA(Cys) + 17 tRNA(Gln) + 51 tRNA(Gly) + 10 tRNA(His) + 32 tRNA(Ile) + 35 tRNA(Leu) + 41 tRNA(Lys) + 8 tRNA(Met) + 18 tRNA(Phe) + 11 tRNA(Pro) + 28 tRNA(Ser) + 24 tRNA(Thr) + 4 tRNA(Trp) + 45 tRNA(Val) + 27 tRNA(Asp) + 25 tRNA (Glu) + PAS_chr3_1011_peptide in the cytoplasm. r_PAS_chr3_1011_peptide_translation, no gene assigned.
- 1234 H2O + 617 ATP + 617 GTP + 18 L-Tyrosyl-tRNA(Tyr) + 21 L-Alanyl-tRNA(Ala) + 14 L-Arginyl-tRNA(Arg) + 11 L-Asparaginyl-tRNA(Asn) + 5 L-Cysteinyl-tRNA(Cys) + 16 L-Glutaminyl-tRNA(Gln) + 23 Glycyl-tRNA(Gly) + 3 L-Histidyl-tRNA(His) + 29 L-Isoleucyl-tRNA(Ile) + 27 L-Leucyl-tRNA(Leu) + 24 L-Lysine-tRNA (Lys) + 7 L-Methionyl-tRNA (Met) + 10 L-Phenylalanyl-tRNA(Phe) + 10 L-Prolyl-tRNA(Pro) + 21 L-Seryl-tRNA(Ser) + 15 L-Threonyl-tRNA(Thr) + 17 L-Valyl-tRNA(Val) + 13 L-Aspartyl-tRNA(Asp) + 24 L-Glutamyl-tRNA(Glu) → 1234 H+ + 1234 Phosphate + 617 ADP + 617 GDP + 18 tRNA(Tyr) + 21 tRNA(Ala) + 14 tRNA(Arg) + 11 tRNA(Asn) + 5 tRNA(Cys) + 16 tRNA(Gln) + 23 tRNA(Gly) + 3 tRNA(His) + 29 tRNA(Ile) + 27 tRNA(Leu) + 24 tRNA(Lys) + 7 tRNA(Met) + 10 tRNA(Phe) + 10 tRNA(Pro) + 21 tRNA(Ser) + 15 tRNA(Thr) + 17 tRNA(Val) + 13 tRNA(Asp) + 24 tRNA (Glu) + PAS_chr3_1012_peptide in the cytoplasm. r_PAS_chr3_1012_peptide_translation, no gene assigned.
- 2366 H2O + 1183 ATP + 1183 GTP + 18 L-Tyrosyl-tRNA(Tyr) + 34 L-Alanyl-tRNA(Ala) + 22 L-Arginyl-tRNA(Arg) + 25 L-Asparaginyl-tRNA(Asn) + 6 L-Cysteinyl-tRNA(Cys) + 15 L-Glutaminyl-tRNA(Gln) + 50 Glycyl-tRNA(Gly) + 15 L-Histidyl-tRNA(His) + 34 L-Isoleucyl-tRNA(Ile) + 51 L-Leucyl-tRNA(Leu) + 42 L-Lysine-tRNA (Lys) + 14 L-Methionyl-tRNA (Met) + 19 L-Phenylalanyl-tRNA(Phe) + 32 L-Prolyl-tRNA(Pro) + 48 L-Seryl-tRNA(Ser) + 45 L-Threonyl-tRNA(Thr) + 5 L-Tryptophanyl-tRNA(Trp) + 47 L-Valyl-tRNA(Val) + 37 L-Aspartyl-tRNA(Asp) + 32 L-Glutamyl-tRNA(Glu) → 2366 H+ + 2366 Phosphate + 1183 ADP + 1183 GDP + 18 tRNA(Tyr) + 34 tRNA(Ala) + 22 tRNA(Arg) + 25 tRNA(Asn) + 6 tRNA(Cys) + 15 tRNA(Gln) + 50 tRNA(Gly) + 15 tRNA(His) + 34 tRNA(Ile) + 51 tRNA(Leu) + 42 tRNA(Lys) + 14 tRNA(Met) + 19 tRNA(Phe) + 32 tRNA(Pro) + 48 tRNA(Ser) + 45 tRNA(Thr) + 5 tRNA(Trp) + 47 tRNA(Val) + 37 tRNA(Asp) + 32 tRNA (Glu) + PAS_chr3_1021_peptide in the cytoplasm. r_PAS_chr3_1021_peptide_translation, no gene assigned.
- 8558 H2O + 4279 ATP + 4279 GTP + 64 L-Tyrosyl-tRNA(Tyr) + 154 L-Alanyl-tRNA(Ala) + 114 L-Arginyl-tRNA(Arg) + 108 L-Asparaginyl-tRNA(Asn) + 41 L-Cysteinyl-tRNA(Cys) + 68 L-Glutaminyl-tRNA(Gln) + 185 Glycyl-tRNA(Gly) + 48 L-Histidyl-tRNA(His) + 142 L-Isoleucyl-tRNA(Ile) + 181 L-Leucyl-tRNA(Leu) + 133 L-Lysine-tRNA (Lys) + 51 L-Methionyl-tRNA (Met) + 74 L-Phenylalanyl-tRNA(Phe) + 101 L-Prolyl-tRNA(Pro) + 134 L-Seryl-tRNA(Ser) + 107 L-Threonyl-tRNA(Thr) + 26 L-Tryptophanyl-tRNA(Trp) + 133 L-Valyl-tRNA(Val) + 116 L-Aspartyl-tRNA(Asp) + 159 L-Glutamyl-tRNA(Glu) → 8558 H+ + 8558 Phosphate + 4279 ADP + 4279 GDP + 64 tRNA(Tyr) + 154 tRNA(Ala) + 114 tRNA(Arg) + 108 tRNA(Asn) + 41 tRNA(Cys) + 68 tRNA(Gln) + 185 tRNA(Gly) + 48 tRNA(His) + 142 tRNA(Ile) + 181 tRNA(Leu) + 133 tRNA(Lys) + 51 tRNA(Met) + 74 tRNA(Phe) + 101 tRNA(Pro) + 134 tRNA(Ser) + 107 tRNA(Thr) + 26 tRNA(Trp) + 133 tRNA(Val) + 116 tRNA(Asp) + 159 tRNA (Glu) + PAS_chr3_1024_peptide in the cytoplasm. r_PAS_chr3_1024_peptide_translation, no gene assigned.
- 1846 H2O + 923 ATP + 923 GTP + 17 L-Tyrosyl-tRNA(Tyr) + 16 L-Alanyl-tRNA(Ala) + 21 L-Arginyl-tRNA(Arg) + 17 L-Asparaginyl-tRNA(Asn) + 5 L-Cysteinyl-tRNA(Cys) + 26 L-Glutaminyl-tRNA(Gln) + 26 Glycyl-tRNA(Gly) + 11 L-Histidyl-tRNA(His) + 23 L-Isoleucyl-tRNA(Ile) + 54 L-Leucyl-tRNA(Leu) + 40 L-Lysine-tRNA (Lys) + 5 L-Methionyl-tRNA (Met) + 23 L-Phenylalanyl-tRNA(Phe) + 19 L-Prolyl-tRNA(Pro) + 33 L-Seryl-tRNA(Ser) + 22 L-Threonyl-tRNA(Thr) + 7 L-Tryptophanyl-tRNA(Trp) + 36 L-Valyl-tRNA(Val) + 28 L-Aspartyl-tRNA(Asp) + 32 L-Glutamyl-tRNA(Glu) → 1846 H+ + 1846 Phosphate + 923 ADP + 923 GDP + 17 tRNA(Tyr) + 16 tRNA(Ala) + 21 tRNA(Arg) + 17 tRNA(Asn) + 5 tRNA(Cys) + 26 tRNA(Gln) + 26 tRNA(Gly) + 11 tRNA(His) + 23 tRNA(Ile) + 54 tRNA(Leu) + 40 tRNA(Lys) + 5 tRNA(Met) + 23 tRNA(Phe) + 19 tRNA(Pro) + 33 tRNA(Ser) + 22 tRNA(Thr) + 7 tRNA(Trp) + 36 tRNA(Val) + 28 tRNA(Asp) + 32 tRNA (Glu) + PAS_chr3_1025_peptide in the cytoplasm. r_PAS_chr3_1025_peptide_translation, no gene assigned.
- 1522 H2O + 761 ATP + 761 GTP + 8 L-Tyrosyl-tRNA(Tyr) + 29 L-Alanyl-tRNA(Ala) + 13 L-Arginyl-tRNA(Arg) + 10 L-Asparaginyl-tRNA(Asn) + 15 L-Cysteinyl-tRNA(Cys) + 10 L-Glutaminyl-tRNA(Gln) + 45 Glycyl-tRNA(Gly) + 10 L-Histidyl-tRNA(His) + 28 L-Isoleucyl-tRNA(Ile) + 20 L-Leucyl-tRNA(Leu) + 27 L-Lysine-tRNA (Lys) + 7 L-Methionyl-tRNA (Met) + 16 L-Phenylalanyl-tRNA(Phe) + 10 L-Prolyl-tRNA(Pro) + 22 L-Seryl-tRNA(Ser) + 25 L-Threonyl-tRNA(Thr) + 4 L-Tryptophanyl-tRNA(Trp) + 36 L-Valyl-tRNA(Val) + 24 L-Aspartyl-tRNA(Asp) + 21 L-Glutamyl-tRNA(Glu) → 1522 H+ + 1522 Phosphate + 761 ADP + 761 GDP + 8 tRNA(Tyr) + 29 tRNA(Ala) + 13 tRNA(Arg) + 10 tRNA(Asn) + 15 tRNA(Cys) + 10 tRNA(Gln) + 45 tRNA(Gly) + 10 tRNA(His) + 28 tRNA(Ile) + 20 tRNA(Leu) + 27 tRNA(Lys) + 7 tRNA(Met) + 16 tRNA(Phe) + 10 tRNA(Pro) + 22 tRNA(Ser) + 25 tRNA(Thr) + 4 tRNA(Trp) + 36 tRNA(Val) + 24 tRNA(Asp) + 21 tRNA (Glu) + PAS_chr3_1028_peptide in the cytoplasm. r_PAS_chr3_1028_peptide_translation, no gene assigned.
- 1586 H2O + 793 ATP + 793 GTP + 3 L-Tyrosyl-tRNA(Tyr) + 23 L-Alanyl-tRNA(Ala) + 18 L-Arginyl-tRNA(Arg) + 26 L-Asparaginyl-tRNA(Asn) + 2 L-Cysteinyl-tRNA(Cys) + 11 L-Glutaminyl-tRNA(Gln) + 21 Glycyl-tRNA(Gly) + 13 L-Histidyl-tRNA(His) + 25 L-Isoleucyl-tRNA(Ile) + 34 L-Leucyl-tRNA(Leu) + 23 L-Lysine-tRNA (Lys) + 9 L-Methionyl-tRNA (Met) + 9 L-Phenylalanyl-tRNA(Phe) + 21 L-Prolyl-tRNA(Pro) + 33 L-Seryl-tRNA(Ser) + 24 L-Threonyl-tRNA(Thr) + 7 L-Tryptophanyl-tRNA(Trp) + 20 L-Valyl-tRNA(Val) + 34 L-Aspartyl-tRNA(Asp) + 40 L-Glutamyl-tRNA(Glu) → 1586 H+ + 1586 Phosphate + 793 ADP + 793 GDP + 3 tRNA(Tyr) + 23 tRNA(Ala) + 18 tRNA(Arg) + 26 tRNA(Asn) + 2 tRNA(Cys) + 11 tRNA(Gln) + 21 tRNA(Gly) + 13 tRNA(His) + 25 tRNA(Ile) + 34 tRNA(Leu) + 23 tRNA(Lys) + 9 tRNA(Met) + 9 tRNA(Phe) + 21 tRNA(Pro) + 33 tRNA(Ser) + 24 tRNA(Thr) + 7 tRNA(Trp) + 20 tRNA(Val) + 34 tRNA(Asp) + 40 tRNA (Glu) + PAS_chr3_1031_peptide in the cytoplasm. r_PAS_chr3_1031_peptide_translation, no gene assigned.
- 1506 H2O + 753 ATP + 753 GTP + 16 L-Tyrosyl-tRNA(Tyr) + 21 L-Alanyl-tRNA(Ala) + 18 L-Arginyl-tRNA(Arg) + 17 L-Asparaginyl-tRNA(Asn) + 5 L-Cysteinyl-tRNA(Cys) + 15 L-Glutaminyl-tRNA(Gln) + 31 Glycyl-tRNA(Gly) + 11 L-Histidyl-tRNA(His) + 11 L-Isoleucyl-tRNA(Ile) + 32 L-Leucyl-tRNA(Leu) + 20 L-Lysine-tRNA (Lys) + 4 L-Methionyl-tRNA (Met) + 27 L-Phenylalanyl-tRNA(Phe) + 22 L-Prolyl-tRNA(Pro) + 26 L-Seryl-tRNA(Ser) + 21 L-Threonyl-tRNA(Thr) + 5 L-Tryptophanyl-tRNA(Trp) + 27 L-Valyl-tRNA(Val) + 21 L-Aspartyl-tRNA(Asp) + 26 L-Glutamyl-tRNA(Glu) → 1506 H+ + 1506 Phosphate + 753 ADP + 753 GDP + 16 tRNA(Tyr) + 21 tRNA(Ala) + 18 tRNA(Arg) + 17 tRNA(Asn) + 5 tRNA(Cys) + 15 tRNA(Gln) + 31 tRNA(Gly) + 11 tRNA(His) + 11 tRNA(Ile) + 32 tRNA(Leu) + 20 tRNA(Lys) + 4 tRNA(Met) + 27 tRNA(Phe) + 22 tRNA(Pro) + 26 tRNA(Ser) + 21 tRNA(Thr) + 5 tRNA(Trp) + 27 tRNA(Val) + 21 tRNA(Asp) + 26 tRNA (Glu) + PAS_chr3_1033_peptide in the cytoplasm. r_PAS_chr3_1033_peptide_translation, no gene assigned.
- 650 H2O + 325 ATP + 325 GTP + 3 L-Tyrosyl-tRNA(Tyr) + 16 L-Alanyl-tRNA(Ala) + 7 L-Arginyl-tRNA(Arg) + 5 L-Asparaginyl-tRNA(Asn) + 2 L-Cysteinyl-tRNA(Cys) + 6 L-Glutaminyl-tRNA(Gln) + 13 Glycyl-tRNA(Gly) + 6 L-Histidyl-tRNA(His) + 13 L-Isoleucyl-tRNA(Ile) + 15 L-Leucyl-tRNA(Leu) + 11 L-Lysine-tRNA (Lys) + 6 L-Methionyl-tRNA (Met) + 5 L-Phenylalanyl-tRNA(Phe) + 6 L-Prolyl-tRNA(Pro) + 8 L-Seryl-tRNA(Ser) + 5 L-Threonyl-tRNA(Thr) + 2 L-Tryptophanyl-tRNA(Trp) + 13 L-Valyl-tRNA(Val) + 8 L-Aspartyl-tRNA(Asp) + 12 L-Glutamyl-tRNA(Glu) → 650 H+ + 650 Phosphate + 325 ADP + 325 GDP + 3 tRNA(Tyr) + 16 tRNA(Ala) + 7 tRNA(Arg) + 5 tRNA(Asn) + 2 tRNA(Cys) + 6 tRNA(Gln) + 13 tRNA(Gly) + 6 tRNA(His) + 13 tRNA(Ile) + 15 tRNA(Leu) + 11 tRNA(Lys) + 6 tRNA(Met) + 5 tRNA(Phe) + 6 tRNA(Pro) + 8 tRNA(Ser) + 5 tRNA(Thr) + 2 tRNA(Trp) + 13 tRNA(Val) + 8 tRNA(Asp) + 12 tRNA (Glu) + PAS_chr3_1037_peptide in the cytoplasm. r_PAS_chr3_1037_peptide_translation, no gene assigned.
- 646 H2O + 323 ATP + 323 GTP + 5 L-Tyrosyl-tRNA(Tyr) + 20 L-Alanyl-tRNA(Ala) + 4 L-Arginyl-tRNA(Arg) + 2 L-Asparaginyl-tRNA(Asn) + 6 L-Cysteinyl-tRNA(Cys) + 7 L-Glutaminyl-tRNA(Gln) + 21 Glycyl-tRNA(Gly) + 17 L-Isoleucyl-tRNA(Ile) + 21 L-Leucyl-tRNA(Leu) + 3 L-Lysine-tRNA (Lys) + 4 L-Methionyl-tRNA (Met) + 8 L-Phenylalanyl-tRNA(Phe) + 5 L-Prolyl-tRNA(Pro) + 11 L-Seryl-tRNA(Ser) + 7 L-Threonyl-tRNA(Thr) + 15 L-Valyl-tRNA(Val) + 4 L-Aspartyl-tRNA(Asp) + L-Glutamyl-tRNA(Glu) → 646 H+ + 646 Phosphate + 323 ADP + 323 GDP + 5 tRNA(Tyr) + 20 tRNA(Ala) + 4 tRNA(Arg) + 2 tRNA(Asn) + 6 tRNA(Cys) + 7 tRNA(Gln) + 21 tRNA(Gly) + 17 tRNA(Ile) + 21 tRNA(Leu) + 3 tRNA(Lys) + 4 tRNA(Met) + 8 tRNA(Phe) + 5 tRNA(Pro) + 11 tRNA(Ser) + 7 tRNA(Thr) + 15 tRNA(Val) + 4 tRNA(Asp) + tRNA (Glu) + PAS_chr3_1040_peptide in the cytoplasm. r_PAS_chr3_1040_peptide_translation, no gene assigned.
- 5662 H2O + 2831 ATP + 2831 GTP + 50 L-Tyrosyl-tRNA(Tyr) + 102 L-Alanyl-tRNA(Ala) + 59 L-Arginyl-tRNA(Arg) + 73 L-Asparaginyl-tRNA(Asn) + 9 L-Cysteinyl-tRNA(Cys) + 53 L-Glutaminyl-tRNA(Gln) + 94 Glycyl-tRNA(Gly) + 31 L-Histidyl-tRNA(His) + 68 L-Isoleucyl-tRNA(Ile) + 165 L-Leucyl-tRNA(Leu) + 85 L-Lysine-tRNA (Lys) + 26 L-Methionyl-tRNA (Met) + 57 L-Phenylalanyl-tRNA(Phe) + 56 L-Prolyl-tRNA(Pro) + 118 L-Seryl-tRNA(Ser) + 67 L-Threonyl-tRNA(Thr) + 16 L-Tryptophanyl-tRNA(Trp) + 100 L-Valyl-tRNA(Val) + 96 L-Aspartyl-tRNA(Asp) + 90 L-Glutamyl-tRNA(Glu) → 5662 H+ + 5662 Phosphate + 2831 ADP + 2831 GDP + 50 tRNA(Tyr) + 102 tRNA(Ala) + 59 tRNA(Arg) + 73 tRNA(Asn) + 9 tRNA(Cys) + 53 tRNA(Gln) + 94 tRNA(Gly) + 31 tRNA(His) + 68 tRNA(Ile) + 165 tRNA(Leu) + 85 tRNA(Lys) + 26 tRNA(Met) + 57 tRNA(Phe) + 56 tRNA(Pro) + 118 tRNA(Ser) + 67 tRNA(Thr) + 16 tRNA(Trp) + 100 tRNA(Val) + 96 tRNA(Asp) + 90 tRNA (Glu) + PAS_chr3_1084_peptide in the cytoplasm. r_PAS_chr3_1084_peptide_translation, no gene assigned.
- 2670 H2O + 1335 ATP + 1335 GTP + 25 L-Tyrosyl-tRNA(Tyr) + 28 L-Alanyl-tRNA(Ala) + 40 L-Arginyl-tRNA(Arg) + 31 L-Asparaginyl-tRNA(Asn) + 3 L-Cysteinyl-tRNA(Cys) + 24 L-Glutaminyl-tRNA(Gln) + 38 Glycyl-tRNA(Gly) + 13 L-Histidyl-tRNA(His) + 37 L-Isoleucyl-tRNA(Ile) + 74 L-Leucyl-tRNA(Leu) + 60 L-Lysine-tRNA (Lys) + 15 L-Methionyl-tRNA (Met) + 23 L-Phenylalanyl-tRNA(Phe) + 19 L-Prolyl-tRNA(Pro) + 49 L-Seryl-tRNA(Ser) + 44 L-Threonyl-tRNA(Thr) + 4 L-Tryptophanyl-tRNA(Trp) + 44 L-Valyl-tRNA(Val) + 37 L-Aspartyl-tRNA(Asp) + 59 L-Glutamyl-tRNA(Glu) → 2670 H+ + 2670 Phosphate + 1335 ADP + 1335 GDP + 25 tRNA(Tyr) + 28 tRNA(Ala) + 40 tRNA(Arg) + 31 tRNA(Asn) + 3 tRNA(Cys) + 24 tRNA(Gln) + 38 tRNA(Gly) + 13 tRNA(His) + 37 tRNA(Ile) + 74 tRNA(Leu) + 60 tRNA(Lys) + 15 tRNA(Met) + 23 tRNA(Phe) + 19 tRNA(Pro) + 49 tRNA(Ser) + 44 tRNA(Thr) + 4 tRNA(Trp) + 44 tRNA(Val) + 37 tRNA(Asp) + 59 tRNA (Glu) + PAS_chr3_1088_peptide in the cytoplasm. r_PAS_chr3_1088_peptide_translation, no gene assigned.
- 2350 H2O + 1175 ATP + 1175 GTP + 16 L-Tyrosyl-tRNA(Tyr) + 31 L-Alanyl-tRNA(Ala) + 30 L-Arginyl-tRNA(Arg) + 27 L-Asparaginyl-tRNA(Asn) + 7 L-Cysteinyl-tRNA(Cys) + 18 L-Glutaminyl-tRNA(Gln) + 29 Glycyl-tRNA(Gly) + 30 L-Histidyl-tRNA(His) + 33 L-Isoleucyl-tRNA(Ile) + 47 L-Leucyl-tRNA(Leu) + 48 L-Lysine-tRNA (Lys) + 13 L-Methionyl-tRNA (Met) + 23 L-Phenylalanyl-tRNA(Phe) + 33 L-Prolyl-tRNA(Pro) + 57 L-Seryl-tRNA(Ser) + 36 L-Threonyl-tRNA(Thr) + 3 L-Tryptophanyl-tRNA(Trp) + 32 L-Valyl-tRNA(Val) + 32 L-Aspartyl-tRNA(Asp) + 42 L-Glutamyl-tRNA(Glu) → 2350 H+ + 2350 Phosphate + 1175 ADP + 1175 GDP + 16 tRNA(Tyr) + 31 tRNA(Ala) + 30 tRNA(Arg) + 27 tRNA(Asn) + 7 tRNA(Cys) + 18 tRNA(Gln) + 29 tRNA(Gly) + 30 tRNA(His) + 33 tRNA(Ile) + 47 tRNA(Leu) + 48 tRNA(Lys) + 13 tRNA(Met) + 23 tRNA(Phe) + 33 tRNA(Pro) + 57 tRNA(Ser) + 36 tRNA(Thr) + 3 tRNA(Trp) + 32 tRNA(Val) + 32 tRNA(Asp) + 42 tRNA (Glu) + PAS_chr3_1091_peptide in the cytoplasm. r_PAS_chr3_1091_peptide_translation, no gene assigned.
- 3222 H2O + 1611 ATP + 1611 GTP + 30 L-Tyrosyl-tRNA(Tyr) + 48 L-Alanyl-tRNA(Ala) + 28 L-Arginyl-tRNA(Arg) + 33 L-Asparaginyl-tRNA(Asn) + 8 L-Cysteinyl-tRNA(Cys) + 34 L-Glutaminyl-tRNA(Gln) + 42 Glycyl-tRNA(Gly) + 23 L-Histidyl-tRNA(His) + 62 L-Isoleucyl-tRNA(Ile) + 89 L-Leucyl-tRNA(Leu) + 33 L-Lysine-tRNA (Lys) + 29 L-Methionyl-tRNA (Met) + 56 L-Phenylalanyl-tRNA(Phe) + 26 L-Prolyl-tRNA(Pro) + 68 L-Seryl-tRNA(Ser) + 38 L-Threonyl-tRNA(Thr) + 15 L-Tryptophanyl-tRNA(Trp) + 46 L-Valyl-tRNA(Val) + 40 L-Aspartyl-tRNA(Asp) + 57 L-Glutamyl-tRNA(Glu) → 3222 H+ + 3222 Phosphate + 1611 ADP + 1611 GDP + 30 tRNA(Tyr) + 48 tRNA(Ala) + 28 tRNA(Arg) + 33 tRNA(Asn) + 8 tRNA(Cys) + 34 tRNA(Gln) + 42 tRNA(Gly) + 23 tRNA(His) + 62 tRNA(Ile) + 89 tRNA(Leu) + 33 tRNA(Lys) + 29 tRNA(Met) + 56 tRNA(Phe) + 26 tRNA(Pro) + 68 tRNA(Ser) + 38 tRNA(Thr) + 15 tRNA(Trp) + 46 tRNA(Val) + 40 tRNA(Asp) + 57 tRNA (Glu) + PAS_chr3_1093_peptide in the cytoplasm. r_PAS_chr3_1093_peptide_translation, no gene assigned.
- 2258 H2O + 1129 ATP + 1129 GTP + 20 L-Tyrosyl-tRNA(Tyr) + 36 L-Alanyl-tRNA(Ala) + 25 L-Arginyl-tRNA(Arg) + 26 L-Asparaginyl-tRNA(Asn) + 5 L-Cysteinyl-tRNA(Cys) + 14 L-Glutaminyl-tRNA(Gln) + 46 Glycyl-tRNA(Gly) + 6 L-Histidyl-tRNA(His) + 54 L-Isoleucyl-tRNA(Ile) + 62 L-Leucyl-tRNA(Leu) + 14 L-Lysine-tRNA (Lys) + 14 L-Methionyl-tRNA (Met) + 29 L-Phenylalanyl-tRNA(Phe) + 27 L-Prolyl-tRNA(Pro) + 62 L-Seryl-tRNA(Ser) + 28 L-Threonyl-tRNA(Thr) + 11 L-Tryptophanyl-tRNA(Trp) + 42 L-Valyl-tRNA(Val) + 20 L-Aspartyl-tRNA(Asp) + 23 L-Glutamyl-tRNA(Glu) → 2258 H+ + 2258 Phosphate + 1129 ADP + 1129 GDP + 20 tRNA(Tyr) + 36 tRNA(Ala) + 25 tRNA(Arg) + 26 tRNA(Asn) + 5 tRNA(Cys) + 14 tRNA(Gln) + 46 tRNA(Gly) + 6 tRNA(His) + 54 tRNA(Ile) + 62 tRNA(Leu) + 14 tRNA(Lys) + 14 tRNA(Met) + 29 tRNA(Phe) + 27 tRNA(Pro) + 62 tRNA(Ser) + 28 tRNA(Thr) + 11 tRNA(Trp) + 42 tRNA(Val) + 20 tRNA(Asp) + 23 tRNA (Glu) + PAS_chr3_1099_peptide in the cytoplasm. r_PAS_chr3_1099_peptide_translation, no gene assigned.
- 1982 H2O + 991 ATP + 991 GTP + 13 L-Tyrosyl-tRNA(Tyr) + 17 L-Alanyl-tRNA(Ala) + 30 L-Arginyl-tRNA(Arg) + 30 L-Asparaginyl-tRNA(Asn) + 7 L-Cysteinyl-tRNA(Cys) + 24 L-Glutaminyl-tRNA(Gln) + 39 Glycyl-tRNA(Gly) + 13 L-Histidyl-tRNA(His) + 40 L-Isoleucyl-tRNA(Ile) + 60 L-Leucyl-tRNA(Leu) + 40 L-Lysine-tRNA (Lys) + 11 L-Methionyl-tRNA (Met) + 25 L-Phenylalanyl-tRNA(Phe) + 12 L-Prolyl-tRNA(Pro) + 29 L-Seryl-tRNA(Ser) + 24 L-Threonyl-tRNA(Thr) + 2 L-Tryptophanyl-tRNA(Trp) + 27 L-Valyl-tRNA(Val) + 25 L-Aspartyl-tRNA(Asp) + 27 L-Glutamyl-tRNA(Glu) → 1982 H+ + 1982 Phosphate + 991 ADP + 991 GDP + 13 tRNA(Tyr) + 17 tRNA(Ala) + 30 tRNA(Arg) + 30 tRNA(Asn) + 7 tRNA(Cys) + 24 tRNA(Gln) + 39 tRNA(Gly) + 13 tRNA(His) + 40 tRNA(Ile) + 60 tRNA(Leu) + 40 tRNA(Lys) + 11 tRNA(Met) + 25 tRNA(Phe) + 12 tRNA(Pro) + 29 tRNA(Ser) + 24 tRNA(Thr) + 2 tRNA(Trp) + 27 tRNA(Val) + 25 tRNA(Asp) + 27 tRNA (Glu) + PAS_chr3_1110_peptide in the cytoplasm. r_PAS_chr3_1110_peptide_translation, no gene assigned.
- 1074 H2O + 537 ATP + 537 GTP + 10 L-Tyrosyl-tRNA(Tyr) + 15 L-Alanyl-tRNA(Ala) + 17 L-Arginyl-tRNA(Arg) + 11 L-Asparaginyl-tRNA(Asn) + 15 L-Cysteinyl-tRNA(Cys) + 15 L-Glutaminyl-tRNA(Gln) + 12 Glycyl-tRNA(Gly) + 5 L-Histidyl-tRNA(His) + 14 L-Isoleucyl-tRNA(Ile) + 28 L-Leucyl-tRNA(Leu) + 19 L-Lysine-tRNA (Lys) + 10 L-Methionyl-tRNA (Met) + 6 L-Phenylalanyl-tRNA(Phe) + 14 L-Prolyl-tRNA(Pro) + 19 L-Seryl-tRNA(Ser) + 15 L-Threonyl-tRNA(Thr) + 4 L-Tryptophanyl-tRNA(Trp) + 12 L-Valyl-tRNA(Val) + 14 L-Aspartyl-tRNA(Asp) + 13 L-Glutamyl-tRNA(Glu) → 1074 H+ + 1074 Phosphate + 537 ADP + 537 GDP + 10 tRNA(Tyr) + 15 tRNA(Ala) + 17 tRNA(Arg) + 11 tRNA(Asn) + 15 tRNA(Cys) + 15 tRNA(Gln) + 12 tRNA(Gly) + 5 tRNA(His) + 14 tRNA(Ile) + 28 tRNA(Leu) + 19 tRNA(Lys) + 10 tRNA(Met) + 6 tRNA(Phe) + 14 tRNA(Pro) + 19 tRNA(Ser) + 15 tRNA(Thr) + 4 tRNA(Trp) + 12 tRNA(Val) + 14 tRNA(Asp) + 13 tRNA (Glu) + PAS_chr3_1111_peptide in the cytoplasm. r_PAS_chr3_1111_peptide_translation, no gene assigned.